A KEGG organism pathway
Organism: Enterobacter sp. DSM 30060 (Prokaryotes > Bacteria > Enterobacteria > Enterobacter)
Projected from a reference pathway through KEGG orthologs, so not all of it need apply to this organism.

[Reactions]
- Succinate + Quinone => Fumarate + Hydroquinone. Quinone + Succinate <=> Hydroquinone + Fumarate (R02164, EC 1.3.5.1). Catalysed by succinate dehydrogenase flavoprotein subunit: sdhA (HWQ15_14860); succinate dehydrogenase iron-sulfur subunit: HWQ15_14865; succinate dehydrogenase cytochrome b subunit: sdhC (HWQ15_14850); succinate dehydrogenase membrane anchor subunit: sdhD (HWQ15_14855); succinate dehydrogenase flavoprotein subunit: frdA (HWQ15_10480); succinate dehydrogenase iron-sulfur subunit: HWQ15_10475; succinate dehydrogenase subunit C: frdC (HWQ15_10470); succinate dehydrogenase subunit D: frdD (HWQ15_10465).
- Ubiquinone + NADH + H+ => Ubiquinol + NAD+. Ubiquinone + NADH + H+ + 4 H+ <=> Ubiquinol + NAD+ + 4 H+ (R11945, EC 7.1.1.2). Catalysed by NADH-quinone oxidoreductase subunit A: nuoA (HWQ15_00865); NADH-quinone oxidoreductase subunit B: nuoB (HWQ15_00860); NADH-quinone oxidoreductase subunit E: nuoE (HWQ15_00850); NADH-quinone oxidoreductase subunit F: nuoF (HWQ15_00845); NADH-quinone oxidoreductase subunit G: nuoG (HWQ15_00840); NADH-quinone oxidoreductase subunit H: nuoH (HWQ15_00835); NADH-quinone oxidoreductase subunit I: nuoI (HWQ15_00830); NADH-quinone oxidoreductase subunit J: nuoJ (HWQ15_00825); NADH-quinone oxidoreductase subunit K: nuoK (HWQ15_00820); NADH-quinone oxidoreductase subunit L: nuoL (HWQ15_00815); NADH-quinone oxidoreductase subunit M: nuoM (HWQ15_00810); NADH-quinone oxidoreductase subunit N: nuoN (HWQ15_00805); NADH-quinone oxidoreductase subunit C/D: nuoC (HWQ15_00855).

[Other genes on the map]
- HWQ15_16800: NAD(P)/FAD-dependent oxidoreductase [K03885; EC 1.6.5.9]
- HWQ15_19865: FAD-dependent oxidoreductase [K03885; EC 1.6.5.9]
- cyoE (HWQ15_13450): protoheme IX farnesyltransferase [K02257; EC 2.5.1.141]
- HWQ15_13455: cytochrome o ubiquinol oxidase subunit IV [K02300]
- HWQ15_13460: cytochrome o ubiquinol oxidase subunit III [K02299]
- cyoB (HWQ15_13465): cytochrome o ubiquinol oxidase subunit I [K02298; EC 7.1.1.3]
- cyoA (HWQ15_13470): cytochrome o ubiquinol oxidase subunit II [K02297; EC 7.1.1.3]
- HWQ15_03705: cytochrome ubiquinol oxidase subunit I [K00425; EC 7.1.1.7]
- cydA (HWQ15_14905): cytochrome ubiquinol oxidase subunit I [K00425; EC 7.1.1.7]
- HWQ15_20145: cytochrome ubiquinol oxidase subunit I [K00425; EC 7.1.1.7]
- cydB (HWQ15_03710): cytochrome d ubiquinol oxidase subunit II [K00426; EC 7.1.1.7]
- cydB (HWQ15_14910): cytochrome d ubiquinol oxidase subunit II [K00426; EC 7.1.1.7]
- cydB (HWQ15_20150): cytochrome d ubiquinol oxidase subunit II [K00426; EC 7.1.1.7]
- cydX (HWQ15_14915): cytochrome bd-I oxidase subunit CydX [K00424; EC 7.1.1.7]
- atpA (HWQ15_08070): F0F1 ATP synthase subunit alpha [K02111; EC 7.1.2.2, 7.2.2.1]
- atpD (HWQ15_08080): F0F1 ATP synthase subunit beta [K02112; EC 7.1.2.2, 7.2.2.1]
- atpG (HWQ15_08075): F0F1 ATP synthase subunit gamma [K02115]
- atpH (HWQ15_08065): F0F1 ATP synthase subunit delta [K02113]
- atpC (HWQ15_08085): F0F1 ATP synthase subunit epsilon [K02114]
- atpB (HWQ15_08050): F0F1 ATP synthase subunit [K02108]
- atpF (HWQ15_08060): F0F1 ATP synthase subunit [K02109]
- atpE (HWQ15_08055): F0F1 ATP synthase subunit [K02110]

The pathway described above: Oxidative phosphorylation - Enterobacter sp. DSM 30060
KEGG pathway ens00190
Class: Metabolism > Energy metabolism

[Modules complete in this genome]
- Fumarate reductase, prokaryotes (M00150)
- Cytochrome bd ubiquinol oxidase (M00153)
- NADH:quinone oxidoreductase, prokaryotes (M00144)
- Succinate dehydrogenase, prokaryotes (M00149)
- Cytochrome o ubiquinol oxidase (M00417)
- F-type ATPase, prokaryotes and chloroplasts (M00157)
